One subsystem of AGORA2 Haemophilus influenzae PittHH, a genome-scale metabolic model of Haemophilus influenzae PittHH, version 2.01: 4 reactions and 4 genes.
Reactions are grouped by the subsystem they have in other AGORA2 strains.

- D-Glutamate ⇌ L-glutamate in the cytoplasm. glutamate racemase (EC 5.1.1.3), encoded by 374932.4.750.peg.
- 2-Oxoglutarate + L-alanine ⇌ L-glutamate + Pyruvate in the cytoplasm. L-Alanine Transaminase (EC 2.6.1.2), encoded by 374932.4.1776.peg.
- ATP + L-glutamate + Ammonium → ADP + L-glutamine + H+ + phosphate in the cytoplasm. Glutamine Synthetase (EC 6.3.1.2), encoded by 374932.4.951_18.peg.
- L-glutamate + H2O + NADP+ ⇌ 2-Oxoglutarate + H+ + NADPH + Ammonium in the cytoplasm. glutamate dehydrogenase (NADP) (EC 1.4.1.4), encoded by CGSHIHH_RS05930.

Genes: 374932.4.1776.peg, 374932.4.951_18.peg, CGSHIHH_RS05930, 374932.4.750.peg

Subsystem: Glutamate metabolism